Pathway: Nucleotide excision repair - Paenibacillus sp. 32O-W
KEGG pathway pow03420
Organism: Paenibacillus sp. 32O-W (Prokaryotes > Bacteria > Bacilli > Paenibacillus)
The steps and any description are KEGG's general ones. This genome's genes are matched to them by orthology.
Class: Genetic Information Processing > Replication and repair

Genes:
* IJ21_03120: transcription-repair coupling factor [K03723; EC 5.6.2.4]
* IJ21_06960: subunit
* IJ21_06950: subunit
* IJ21_13810: subunit
